One subsystem of output_pathwaytools_HS (PaulineGHG/aucomana), a genome-scale metabolic model of an organism or community that the file does not name: 3 reactions and 3 genes.

1. adenylate kinase
   ATP + AMP ⇌ 2 ADP  (cytosol)
   Genes: EcHS_A0551

2. adenylosuccinate synthetase
   GTP + L-aspartate + IMP → 2 H+ + adenylo-succinate + phosphate + GDP  (cytosol)
   Genes: EcHS_A4420

3. adenylosuccinate lyase
   adenylo-succinate ⇌ AMP + fumarate  (cytosol)
   Genes: EcHS_A1251

Subsystem: adenosine ribonucleotides de novo biosynthesis